Pathway: RNA degradation - Salmonella enterica subsp. arizonae
KEGG pathway ses03018
Organism: Salmonella enterica subsp. arizonae (Prokaryotes > Bacteria > Enterobacteria > Salmonella)
Genes are placed on KEGG's reference pathway by orthology. The organism may not use every step.
Class: Genetic Information Processing > Folding, sorting and degradation

The correct processing, quality control and turnover of cellular RNA molecules are critical to many aspects in the expression of genetic information. In eukaryotes, two major pathways of mRNA decay exist and both pathways are initiated by poly(A) shortening of the mRNA. In the 5' to 3' pathway, this is followed by decapping which then permits the 5' to 3' exonucleolytic degradation of transcripts. In the 3' to 5' pathway, the exosome, a large multisubunit complex, plays a key role. The exosome exists in archaeal cells, too. In bacteria, endoribonuclease E, a key enzyme involved in RNA decay and processing, organizes a protein complex called degradosome. RNase E or R interacts with the phosphate-dependent exoribonuclease polynucleotide phosphorylase, DEAD-box helicases, and additional factors in the RNA-degrading complex.

[Genes]
* SARI_04655: hypothetical protein [K08311; EC 3.6.1.-]
* SARI_01812: hypothetical protein [K08300; EC 3.1.26.12]
* SARI_03738: hypothetical protein [K03732; EC 5.6.2.7]
* SARI_00009: hypothetical protein [K01689; EC 4.2.1.11]
* SARI_04342: hypothetical protein [K00962; EC 2.7.7.8]
* SARI_02107: hypothetical protein [K11927; EC 5.6.2.7]
* SARI_03263: hypothetical protein [K12573; EC 3.1.13.1]
* SARI_04344: hypothetical protein [K05592; EC 5.6.2.7]
* SARI_03699: hypothetical protein [K03654; EC 5.6.2.4]
* SARI_03736: hypothetical protein [K03628]
* SARI_03581: hypothetical protein [K00850; EC 2.7.1.11]
* SARI_02980: hypothetical protein [K04043]
* SARI_03302: hypothetical protein [K04077; EC 5.6.1.7]
* SARI_03270: hypothetical protein [K03666]
* SARI_00379: hypothetical protein [K00937; EC 2.7.4.1]
* SARI_02813: hypothetical protein [K00970; EC 2.7.7.19]
